One subsystem of Streptococcus pneumoniae TIGR4 (ModelSEED/ProjectNotebooks), a genome-scale metabolic model of Streptococcus pneumoniae TIGR4: 12 reactions and 13 genes.
The model file names no subsystems; reactions are grouped by the subsystem or pathway that their identifiers have in BiGG, VMH, KEGG or MetaCyc, so a group may be only a fragment of its pathway.

1. ATP:L-aspartate 4-phosphotransferase, EC 2.7.2.4
   H+ + L-Aspartate + ATP ⇌ ADP + 4-Phospho-L-aspartate  (cytosol)
   Genes: peg_383

2. L-Aspartate-4-semialdehyde:NADP+ oxidoreductase (phosphorylating), EC 1.2.1.11
   4-Phospho-L-aspartate + NADPH → NADP + L-Aspartate4-semialdehyde + Phosphate  (cytosol)
   Genes: peg_936

3. L-Homoserine:NAD+ oxidoreductase, EC 1.1.1.3
   NAD + L-Homoserine ⇌ H+ + NADH + L-Aspartate4-semialdehyde  (cytosol)
   Genes: peg_1266

4. L-Homoserine:NADP+ oxidoreductase, EC 1.1.1.3
   NADP + L-Homoserine ⇌ H+ + L-Aspartate4-semialdehyde + NADPH  (cytosol)
   Genes: peg_1266

5. L-O-Phosphoserine phosphohydrolase, EC 3.1.3.3
   H2O + phosphoserine → H+ + L-Serine + Phosphate  (cytosol)
   Genes: peg_2182

6. L-serine ammonia-lyase, EC 4.2.1.13, 4.3.1.17, 4.3.1.19
   L-Serine → Pyruvate + NH3  (cytosol)
   Genes: peg_100 and peg_99

7. 5,10-Methylenetetrahydrofolate:glycine hydroxymethyltransferase, EC 2.1.2.1
   5-10-Methylenetetrahydrofolate + Glycine + H2O ⇌ L-Serine + Tetrahydrofolate  (cytosol)
   Genes: peg_946

8. L-Serine hydro-lyase (adding indoleglycerol-phosphate), EC 4.2.1.20
   L-Serine + Indoleglycerol phosphate ⇌ Glyceraldehyde3-phosphate + H2O + L-Tryptophan  (cytosol)
   Genes: peg_1692 and peg_1691

9. ATP:L-homoserine O-phosphotransferase, EC 2.7.1.39
   L-Homoserine + ATP ⇌ ADP + O-Phospho-L-homoserine  (cytosol)
   Genes: peg_1265

10. O-Phospho-L-homoserine phospho-lyase (adding water), EC 4.2.3.1, 4.2.99.2
   H2O + O-Phospho-L-homoserine → H+ + L-Threonine + Phosphate  (cytosol)
   Genes: peg_1936

11. L-threonine ammonia-lyase, EC 4.3.1.19
   L-Threonine → 2-Oxobutyrate + NH3  (cytosol)
   Genes: peg_418

12. ATP:(R)-glycerate 3-phosphotransferase, EC 2.7.1.31
   Glycerate + ATP ⇌ ADP + 3-Phosphoglycerate  (cytosol)
   Genes: peg_1043

Subsystem: Glycine, serine and threonine metabolism